One carbon pool by folate in Prevotella sp. CAG:520 (metagenomic species pangenome msp_0123)
Subsystem of Gut microbiome atlas model msp_0123, a genome-scale metabolic model of Prevotella sp. CAG:520 (metagenomic species pangenome msp_0123). It holds 17 reactions.
The model file names no subsystems; reactions are grouped by the subsystem or pathway that their identifiers have in BiGG, VMH, KEGG or MetaCyc, so a group may be only a fragment of its pathway.

reaction | equation | compartment | EC | gene rule | PMID
5,6,7,8-Tetrahydrofolate:NAD+ oxidoreductase | NADH + H+ + Dihydrofolate → NAD + Tetrahydrofolate | cytosol | 1.5.1.3 | - | -
Formate:tetrahydrofolate ligase (ADP-forming) | ATP + Formate + Tetrahydrofolate → ADP + Phosphate + 10-Formyltetrahydrofolate | cytosol | 3.5.4.9, 6.3.4.3 | - | -
5,10-Methenyltetrahydrofolate 5-hydrolase(decyclizing) | H2O + 5-10-Methenyltetrahydrofolate ⇌ H+ + 10-Formyltetrahydrofolate | cytosol | 3.5.4.9, 6.3.4.3 | - | -
10-Formyltetrahydrofolate:L-methionyl-tRNA N-formyltransferase | 10-Formyltetrahydrofolate + L-Methionyl-tRNA → H+ + Tetrahydrofolate + N-Formylmethionyl-tRNA | cytosol | 2.1.2.9 | - | -
dihydrofolate reductase | 2 NADP + Tetrahydrofolate → 2 NADPH + 2 H+ + Folate | cytosol | 1.5.1.3 | - | -
5,6,7,8-Tetrahydrofolate:NAD+ oxidoreductase | 2 NAD + Tetrahydrofolate ⇌ 2 NADH + 2 H+ + Folate | cytosol | 1.5.1.3 | - | -
5,6,7,8-Tetrahydrofolate:NADP+ oxidoreductase | NADPH + H+ + Dihydrofolate → NADP + Tetrahydrofolate | cytosol | 1.5.1.3 | - | -
5,10-methylenetetrahydrofolate:NADP+ oxidoreductase | NADP + 5-10-Methylenetetrahydrofolate ⇌ NADPH + 5-10-Methenyltetrahydrofolate | cytosol | 1.5.1.5 | - | -
S-Aminomethyldihydrolipoylprotein:(6S)-tetrahydrofolate | H2O + 5-10-Methenyltetrahydrofolate ⇌ H+ + 5-Formyltetrahydrofolate | cytosol | 2.1.2.10 | - | -
5-Formyltetrahydrofolate cyclo-ligase (ADP-forming) | ATP + 5-Formyltetrahydrofolate → ADP + Phosphate + 5-10-Methenyltetrahydrofolate | cytosol | 6.3.3.2 | - | -
rxn03005 | H2O + 5-10-Methenyltetrahydrofolate + GAR → 2 H+ + Tetrahydrofolate + N-Formyl-GAR | cytosol | 2.1.2.2 | - | -
5-Formyltetrahydrofolate:L-glutamate N-formiminotransferase | L-Glutamate + 5-Formyltetrahydrofolate → H+ + Tetrahydrofolate + N-Formyl-L-glutamate | cytosol | 2.1.2.5 | - | -
5-methyltetrahydrofolate:NADP+ oxidoreductase | NADPH + H+ + 5-10-Methylenetetrahydrofolate → NADP + 5-Methyltetrahydrofolate | cytosol | 1.5.1.20, 1.7.99.5 | - | -
Dihydrofolate:NAD+ oxidoreductase | NAD + Dihydrofolate → NADH + H+ + Folate | cytosol | 1.5.1.3 | - | -
Dihydrofolate:NADP+ oxidoreductase | NADP + Dihydrofolate → NADPH + H+ + Folate | cytosol | 1.5.1.3 | - | -
5-Formiminotetrahydrofolate ammonia-lyase (cyclizing) | 2 H+ + 5-Formiminotetrahydrofolate → NH3 + 5-10-Methenyltetrahydrofolate | cytosol | 4.3.1.4 | - | -
5-methyltetrahydrofolate:NAD+ oxidoreductase | NADH + H+ + 5-10-Methylenetetrahydrofolate → NAD + 5-Methyltetrahydrofolate | cytosol | 1.5.1.20 | - | -